Reactions with no subsystem in Lactobacillus johnsonii (part 1 of 2)
Subsystem of Lactobacillus johnsonii strain 117d (Tjmoutinho/Lactobacillus), a genome-scale metabolic model of Lactobacillus johnsonii. It holds 246 reactions and 175 genes.

- H2O + N-Acyl-L-aspartate ⇌ L-Aspartate + Carboxylic acid in the cytosol. N-Acyl-L-aspartate amidohydrolase (EC 3.5.1.15), encoded by 33959_._334_._peg_._771.
- H2O + gly-asp-L ⇌ Glycine + L-Aspartate in the cytosol. aminopeptidase (EC 3.4.13.18), encoded by 33959_._334_._peg_._1771 or 33959_._334_._peg_._1718.
- H2O + Gly-Phe ⇌ Glycine + L-Phenylalanine in the cytosol. Gly-Phe aminopeptidase (EC 3.4.11.2), encoded by 33959_._334_._peg_._1771 or 33959_._334_._peg_._1718.
- H2O + L-alanylglycine ⇌ Glycine + L-Alanine in the cytosol. aminopeptidase (EC 3.4.13.18), encoded by 33959_._334_._peg_._1771 or 33959_._334_._peg_._1718.
- H2O + Gly-Tyr ⇌ Glycine + L-Tyrosine in the cytosol. Gly-Try aminopeptidase (EC 3.4.11.2), encoded by 33959_._334_._peg_._1771 or 33959_._334_._peg_._1718.
- H2O + Gly-Gln ⇌ Glycine + L-Glutamine in the cytosol. aminopeptidase (EC 3.4.13.18), encoded by 33959_._334_._peg_._1771 or 33959_._334_._peg_._1718.
- H2O + Gly-Cys ⇌ Glycine + L-Cysteine in the cytosol. Gly-Cys aminopeptidase (EC 3.4.11.2), encoded by 33959_._334_._peg_._1771 or 33959_._334_._peg_._1718.
- H2O + gly-glu-L ⇌ L-Glutamate + Glycine in the cytosol. methionyl aminopeptidase, encoded by 33959_._334_._peg_._1771 or 33959_._334_._peg_._1718.
- ATP + L-Glutamate + 10-Formyltetrahydrofolate → ADP + Phosphate + H+ + 10-Formyl-THF-L-glutamate in the cytosol. 10-Formyltetrahydrofolate:L-glutamate ligase (ADP-forming) (EC 6.3.2.12, 6.3.2.17), encoded by 33959_._334_._peg_._946 and 33959_._334_._peg_._946.
- H2O + ala-L-glu-L ⇌ L-Glutamate + L-Alanine in the cytosol. methionyl aminopeptidase, encoded by 33959_._334_._peg_._1771 or 33959_._334_._peg_._1718.
- 2-Oxoglutarate + 4-Hydroxy-L-glutamate ⇌ L-Glutamate + 4-Hydroxy-2-oxoglutarate in the cytosol. 4-Hydroxy-L-glutamate:2-oxoglutarate aminotransferase (EC 2.6.1.23), encoded by 33959_._334_._peg_._391.
- ATP + L-Glutamate + H+ ⇌ ADP + L-Glutamyl 1-phosphate in the cytosol. ATP:L-glutamate 1-phosphotransferase (EC 2.7.2.13), encoded by 33959_._334_._peg_._433.
- 41.2914 ATP + 0.00793966 NAD + 0.00793966 NADP + 0.00793966 CoA + 0.00793966 FAD + 0.00793966 Pyridoxal phosphate + 0.00793966 S-Adenosyl-L-methionine + 0.261005 L-Glutamate + 0.00793966 Heme + 0.00793966 Mn2+ + 0.409331 Glycine + 0.00793966 Zn2+ + 0.267561 L-Alanine + 0.0424026 GTP + 0.323695 L-Lysine + 0.148326 L-Aspartate + 0.00793966 GSH + 0.00793966 Sulfate + 0.193398 L-Arginine + 0.0261242 CTP + 0.261005 L-Glutamine + 0.216753 L-Serine + 0.00793966 TPP + 0.00793966 Cu2+ + 0.113498 L-Methionine + 0.0282247 UTP + 0.00793966 Ca2+ + 0.0544956 L-Tryptophan + 0.176189 L-Phenylalanine + 41.257 H+ + 0.11104 L-Tyrosine + 0.056954 L-Cysteine + 0.00793966 Tetrahydrofolate + 0.00793966 Cl- + 0.34746 L-Leucine + 0.0176372 dATP + 0.00793966 Putrescine + 0.0819482 L-Histidine + 0.161028 L-Proline + 0.148326 L-Asparagine + 0.00793966 Co2+ + 0.307716 L-Valine + 0.186842 L-Threonine + 0.00793966 Calomide + 0.00793966 10-Formyltetrahydrofolate + 0.00793966 K+ + 0.00793966 Riboflavin + 0.00924056 dGTP + 0.00793966 Mg + 0.00793966 Spermidine + 0.270429 L-Isoleucine + 0.00793966 5-Methyltetrahydrofolate + 0.00924056 dCTP + 0.0176372 TTP + 0.00793966 Siroheme + 0.00180606 Bactoprenyl diphosphate + 0.00793966 Fe2+ + 0.00793966 fe3 + 0.00180606 tcam + 0.00793966 ACP + 0.00793966 2-Demethylmenaquinone 8 + 0.00793966 Menaquinone 8 + 0.00858713 phosphatidylethanolamine dioctadecanoyl + 0.00858713 Phosphatidylglycerol dioctadecanoyl + 0.00793966 Ubiquinone-8 + 0.00180606 Peptidoglycan polymer (n subunits) + 0.00180606 glycerol teichoic acid (n=45), linked, unsubstituted + 0.00180606 glycerol teichoic acid (n=45), linked, D-ala substituted + 0.00180606 glycerol teichoic acid (n=45), linked, glucose substituted + 0.00858713 Diisoheptadecanoylphosphatidylethanolamine + 0.00858713 Dianteisoheptadecanoylphosphatidylethanolamine + 0.00858713 Diisoheptadecanoylphosphatidylglycerol + 0.00858713 Dianteisoheptadecanoylphosphatidylglycerol + 0.00180606 Stearoyllipoteichoic acid (n=24), linked, unsubstituted + 0.00180606 Isoheptadecanoyllipoteichoic acid (n=24), linked, unsubstituted + 0.00180606 Anteisoheptadecanoyllipoteichoic acid (n=24), linked, unsubstituted + 0.00180606 Stearoyllipoteichoic acid (n=24), linked, glucose substituted + 0.00180606 Isoheptadecanoyllipoteichoic acid (n=24), linked, glucose substituted + 0.00180606 Anteisoheptadecanoyllipoteichoic acid (n=24), linked, glucose substituted + 0.00180606 Stearoyllipoteichoic acid (n=24), linked, N-acetyl-D-glucosamine + 0.00180606 Isoheptadecanoyllipoteichoic acid (n=24), linked, N-acetyl-D-glucosamine + 0.00180606 Anteisoheptadecanoyllipoteichoic acid (n=24), linked, N-acetyl-D-glucosamine + 0.00180606 Stearoyllipoteichoic acid (n=24), linked, D-alanine substituted + 0.00180606 Isoheptadecanoyllipoteichoic acid (n=24), linked, D-alanine substituted + 0.00180606 Anteisoheptadecanoyllipoteichoic acid (n=24), linked, D-alanine substituted + 0.00858713 Stearoylcardiolipin (B. subtilis) + 0.00858713 Isoheptadecanoylcardiolipin (B. subtilis) + 0.00858713 Anteisoheptadecanoylcardiolipin (B. subtilis) + Protein biosynthesis + DNA replication + RNA transcription → 45.354 H2O + 41.257 ADP + 41.2491 Phosphate + 0.184902 PPi + 0.00793966 Dimethylbenzimidazole + 0.00793966 Cobinamide + Biomass + 0.00793966 apo-ACP + 0.00722423 Peptidoglycan polymer (n-1 subunits) in the cytosol. GramPositiveBiomass auto biomass, no gene assigned.
- Undecaprenyl-diphospho-N-acetylmuramoyl--N-acetylglucosamine-L-ala-D-glu-meso-2-6-diaminopimeloyl-D-ala-D-ala + Peptidoglycan polymer (n-1 subunits) ⇌ Bactoprenyl diphosphate + Peptidoglycan polymer (n subunits) in the cytosol. Peptidoglycan subunit synthesis, encoded by 33959_._334_._peg_._1438 or 33959_._334_._peg_._333 or 33959_._334_._peg_._575.
- Prenol-45n teichoic acid-glucose substituted + Peptidoglycan polymer (n-1 subunits) → H+ + Undecaprenylphosphate + glycerol teichoic acid (n=45), linked, glucose substituted in the cytosol. Teichoic acid (glucose substituted) export (EC 3.6.3.40), no gene assigned.
- Prenol-45n teichoic acid-alanine substituted + Peptidoglycan polymer (n-1 subunits) → H+ + Undecaprenylphosphate + glycerol teichoic acid (n=45), linked, D-ala substituted in the cytosol. Teichoic acid (D-alanine substituted) export (EC 3.6.3.40), no gene assigned.
- Prenol-45n teichoic acid + Peptidoglycan polymer (n-1 subunits) → H+ + Undecaprenylphosphate + glycerol teichoic acid (n=45), linked, unsubstituted in the cytosol. Teichoic acid (unsubstituted) export (EC 3.6.3.40), no gene assigned.
- H2O + ala-L-Thr-L ⇌ L-Alanine + L-Threonine in the cytosol. methionyl aminopeptidase, encoded by 33959_._334_._peg_._1771 or 33959_._334_._peg_._1718.
- H2O + Ala-Gln ⇌ L-Alanine + L-Glutamine in the cytosol. aminopeptidase (EC 3.4.13.18), encoded by 33959_._334_._peg_._1771 or 33959_._334_._peg_._1718.
- H2O + ala-L-asp-L ⇌ L-Alanine + L-Aspartate in the cytosol. aminopeptidase (EC 3.4.13.18), encoded by 33959_._334_._peg_._1771 or 33959_._334_._peg_._1718.
- H2O + Ala-His ⇌ L-Alanine + L-Histidine in the cytosol. aminopeptidase (EC 3.4.13.18), encoded by 33959_._334_._peg_._1771 or 33959_._334_._peg_._1718.
- H2O + H+ + met-L-ala-L ⇌ L-Alanine + L-Methionine in the cytosol. methionyl aminopeptidase, encoded by 33959_._334_._peg_._1771 or 33959_._334_._peg_._1718.
- H2O + Gly-Met ⇌ Glycine + L-Methionine in the cytosol. aminopeptidase (EC 3.4.13.18), encoded by 33959_._334_._peg_._1771 or 33959_._334_._peg_._1718.
- H2O + Gly-Leu ⇌ Glycine + L-Leucine in the cytosol. Gly-Leu aminopeptidase (EC 3.4.11.2), encoded by 33959_._334_._peg_._1771 or 33959_._334_._peg_._1718.
- H2O + Glycodeoxycholate ⇌ Glycine + Deoxycholate in the cytosol. Glycodeoxycholate amidohydrolase (EC 3.5.1.24), encoded by 33959_._334_._peg_._1867.
- H2O + gly-asn-L ⇌ Glycine + L-Asparagine in the cytosol. methionyl aminopeptidase, encoded by 33959_._334_._peg_._1771 or 33959_._334_._peg_._1718.
- H2O + Taurodeoxycholate ⇌ Taurine + Deoxycholate in the cytosol. Taurodeoxycholate amidohydrolase (EC 3.5.1.24), encoded by 33959_._334_._peg_._1867.
- ATP + L-Tyrosine + L-Cysteine + 1-deoxy-D-xylulose5-phosphate → H2O + CO2 + PPi + AMP + L-Alanine + 2 H+ + 4-Methyl-5--2-phosphoethyl-thiazole + 4-Hydroxy-benzylalcohol in the cytosol. thiazole phosphate synthesis, encoded by 33959_._334_._peg_._919.
- H2O + O-Acylcarnitine ⇌ Carboxylic acid + H+ + Carnitine in the cytosol. O-Acylcarnitine acylhydrolase (EC 3.1.1.28), encoded by 33959_._334_._peg_._478.
- H2O + Amide ⇌ NH3 + Carboxylic acid in the cytosol. rxn07056 (EC 3.5.1.1, 3.5.1.12, 3.5.1.19), encoded by 33959_._334_._peg_._1091 or 33959_._334_._peg_._172 or 33959_._334_._peg_._844.
- 24 CDPglycerol + Diglucosyl-1,2 diisohexadecanoylglycerol ⇌ 24 CMP + 24 H+ + Isohexadecanoyllipoteichoic acid (n=24), linked, unsubstituted in the cytosol. isohexadecanoyl-lipoteichoic acid synthesis (n=24), linked, unsubstituted (EC 2.7.8.12), encoded by 33959_._334_._peg_._1862.
- 24 ATP + 24 D-Alanine + Isohexadecanoyllipoteichoic acid (n=24), linked, unsubstituted → 24 PPi + 24 AMP + 48 H+ + Isohexadecanoyllipoteichoic acid (n=24), linked, D-alanine substituted in the cytosol. isohexadecanoyl-lipoteichoic acid synthesis (n=24), unlinked, D-alanine substituted, encoded by 33959_._334_._peg_._1588.
- 24 UDP-glucose + Isohexadecanoyllipoteichoic acid (n=24), linked, unsubstituted ⇌ 24 UDP + Isohexadecanoyllipoteichoic acid (n=24), linked, glucose substituted in the cytosol. isohexadecanoyl-lipoteichoic acid synthesis (n=24), linked, glucose substituted (EC 2.4.1.52), encoded by 33959_._334_._peg_._1856.
- → DNA replication in the cytosol. DNA replication, encoded by (33959_._334_._peg_._1173 or 33959_._334_._peg_._1804) and 33959_._334_._peg_._1134 and 33959_._334_._peg_._1158 and 33959_._334_._peg_._1165 and 33959_._334_._peg_._1166 and 33959_._334_._peg_._1498 and 33959_._334_._peg_._1500 and 33959_._334_._peg_._1501 and 33959_._334_._peg_._1504 and 33959_._334_._peg_._1505 and 33959_._334_._peg_._1634 and 33959_._334_._peg_._1640 and 33959_._334_._peg_._1684 and 33959_._334_._peg_._1705 and 33959_._334_._peg_._1868 and 33959_._334_._peg_._51 and 33959_._334_._peg_._52 and 33959_._334_._peg_._543.
- ATP + H+ + ribose-5-phosphate ⇌ ADP + Ribose 1,5-bisphosphate in the cytosol. ATP:D-ribose-5-phosphate 1-phosphotransferase (EC 2.7.1.18), encoded by 33959_._334_._peg_._978.
- CTP + 1,2-diisohexadecanoyl-sn-glycerol 3-phosphate ⇌ PPi + H+ + CDP-1,2-diisohexadecanoylglycerol in the cytosol. isohexadecanoyl-phosphatidate cytidylyltransferase (EC 2.7.7.41), encoded by 33959_._334_._peg_._1227.
- Glycerol-3-phosphate + CDP-1,2-diisohexadecanoylglycerol ⇌ CMP + Diisohexadecanoylphosphatidylglycerophosphate in the cytosol. isohexadecanoyl-CDPdiacylglycerol:sn-glycerol-3-phosphate 3-phosphatidyltransferase (EC 2.7.8.5), encoded by 33959_._334_._peg_._468.
- CMP-N-acetylneuraminate + GT1a ⇌ CMP + H+ + GQ1 in the cytosol. rxn03463 (EC 2.4.99.8), encoded by 33959_._334_._peg_._1711.
- Neu5Ac + GT1b ⇌ H2O + GQ1 in the cytosol. Acylneuraminyl hydrolase (EC 3.2.1.18), encoded by 33959_._334_._peg_._321.
- H2O + LACT ⇌ D-Glucose + Galactose in the cytosol. Lactose galactohydrolase (EC 3.2.1.108, 3.2.1.23), encoded by 33959_._334_._peg_._451 or (33959_._334_._peg_._1027 or 33959_._334_._peg_._448) or 33959_._334_._peg_._452 or (33959_._334_._peg_._1027 or 33959_._334_._peg_._448).
- H2O + Maltopentaose ⇌ D-Glucose + Maltotetraose in the cytosol. Maltodextrin glucosidase (maltopentaose), encoded by 33959_._334_._peg_._740.
- H2O + Maltohexaose ⇌ D-Glucose + Maltopentaose in the cytosol. Maltodextrin glucosidase (maltohexaose), encoded by 33959_._334_._peg_._740.
- H2O + Maltotetraose ⇌ D-Glucose + Amylotriose in the cytosol. Maltodextrin glucosidase (maltotetraose), encoded by 33959_._334_._peg_._740.
- D-Glucose ⇌ D-Fructose in the cytosol. D-glucose aldose-ketose-isomerase (EC 5.3.1.5), encoded by 33959_._334_._peg_._994.
- ATP + D-Fructose ⇌ ADP + H+ + D-fructose-6-phosphate in the cytosol. ATP:D-fructose 6-phosphotransferase (EC 2.7.1.1, 2.7.1.4), encoded by 33959_._334_._peg_._1492.
- ITP + D-fructose-6-phosphate ⇌ H+ + IDP + D-fructose-1,6-bisphosphate in the cytosol. ITP:D-fructose-6-phosphate 1-phosphotransferase (EC 2.7.1.11), encoded by 33959_._334_._peg_._1537 or 33959_._334_._peg_._1538.
- UTP + D-fructose-6-phosphate ⇌ UDP + H+ + D-fructose-1,6-bisphosphate in the cytosol. UTP:D-fructose-6-phosphate 1-phosphotransferase (EC 2.7.1.11), encoded by 33959_._334_._peg_._1537 or 33959_._334_._peg_._1538.
- ADP + D-fructose-6-phosphate ⇌ AMP + 2 H+ + D-fructose-1,6-bisphosphate in the cytosol. ADP:D-fructose-6-phosphate 1-phosphotransferase (EC 2.7.1.146), encoded by 33959_._334_._peg_._27.
- CTP + D-fructose-6-phosphate ⇌ H+ + CDP + D-fructose-1,6-bisphosphate in the cytosol. CTP:D-fructose-6-phosphate 1-phosphotransferase (EC 2.7.1.11), encoded by 33959_._334_._peg_._1537 or 33959_._334_._peg_._1538.
- D-mannose-6-phosphate ⇌ D-fructose-6-phosphate in the cytosol. D-mannose-6-phosphate aldose-ketose-isomerase (EC 5.3.1.8), encoded by 33959_._334_._peg_._390.
- D-glucose-6-phosphate ⇌ D-fructose-6-phosphate in the cytosol. D-glucose-6-phosphate aldose-ketose-isomerase (EC 5.3.1.9), encoded by 33959_._334_._peg_._994.
- H2O + Maltoheptaose ⇌ D-Glucose + Maltohexaose in the cytosol. Maltodextrin glucosidase (maltoheptaose), encoded by 33959_._334_._peg_._740.
- H2O + alpha-Methyl-D-glucoside ⇌ D-Glucose + Methanol in the cytosol. beta-glucosidase (methyl-alpha-D-glucoside) (EC 3.2.1.21), encoded by 33959_._334_._peg_._321.
- H2O + beta-Methylglucoside ⇌ D-Glucose + Methanol in the cytosol. beta-glucosidase (EC 3.2.1.21), encoded by 33959_._334_._peg_._321.
- H2O + GA1 ⇌ Galactose + GA2 in the cytosol. Gal-beta1->3GalNAc-beta1->4Gal-beta1->4Glc-beta1->1'Cer galactohydrolase (EC 3.2.1.23), encoded by 33959_._334_._peg_._1027 or 33959_._334_._peg_._448.
- H2O + GM2 ⇌ Neu5Ac + GA2 in the cytosol. rxn06752 (EC 3.2.1.18), encoded by 33959_._334_._peg_._321.
- Neu5Ac + LacCer ⇌ H2O + GM3 in the cytosol. rxn06394 (EC 3.2.1.18), encoded by 33959_._334_._peg_._321.
- H2O + GT1b ⇌ Neu5Ac + GD1b in the cytosol. rxn03467 (EC 3.2.1.18), encoded by 33959_._334_._peg_._321.
- Neu5Ac + GM1 ⇌ H2O + GD1a in the cytosol. rxn06760 (EC 3.2.1.18), encoded by 33959_._334_._peg_._321.
- CMP-N-acetylneuraminate + GD1a ⇌ CMP + H+ + GT1b in the cytosol. rxn03185 (EC 2.4.99.8), encoded by 33959_._334_._peg_._1711.
- CMP-N-acetylneuraminate + GM1 ⇌ CMP + H+ + GD1b in the cytosol. rxn06759 (EC 2.4.99.8), encoded by 33959_._334_._peg_._1711.
- ATP + Nucleoside phosphate ⇌ ADP + NDP in the cytosol. ATP:nucleoside-phosphate phosphotransferase (EC 2.7.4.4), encoded by 33959_._334_._peg_._1707.
- CTP + 1,2-ditetradec-7-enoyl-sn-glycerol 3-phosphate ⇌ PPi + H+ + CDP-1,2-ditetradec-7-enoylglycerol in the cytosol. CDP-diacylglycerol synthetase (n-C14:1) (EC 2.7.7.41), encoded by 33959_._334_._peg_._1227.
- Glycerol-3-phosphate + CDP-1,2-ditetradec-7-enoylglycerol ⇌ CMP + Phosphatidylglycerophosphate ditetradec-7-enoyl in the cytosol. Phosphatidylglycerol synthase (n-C14:1) (EC 2.7.8.5), encoded by 33959_._334_._peg_._468.
- H2O + Glycerophosphoglycerol ⇌ H+ + Glycerol-3-phosphate + Glycerol in the cytosol. Glycerophosphodiester phosphodiesterase (Glycerophosphoglycerol) (EC 3.1.4.46), encoded by 33959_._334_._peg_._1329 or 33959_._334_._peg_._335.
- Glycerol-3-phosphate + CDP-1,2-diisopentadecanoylglycerol ⇌ CMP + Diisopentadecanoylphosphatidylglycerophosphate in the cytosol. isopentadecanoyl-CDPdiacylglycerol:sn-glycerol-3-phosphate 3-phosphatidyltransferase (EC 2.7.8.5), encoded by 33959_._334_._peg_._468.
- Glycerol-3-phosphate + CDP-1,2-dianteisopentadecanoylglycerol ⇌ CMP + Dianteisopentadecanoylphosphatidylglycerophosphate in the cytosol. anteisopentadecanoyl-CDPdiacylglycerol:sn-glycerol-3-phosphate 3-phosphatidyltransferase (EC 2.7.8.5), encoded by 33959_._334_._peg_._468.
- Glycerol-3-phosphate + CDP-1,2-dihexadecanoylglycerol ⇌ CMP + Phosphatidylglycerophosphate dihexadecanoyl in the cytosol. Phosphatidylglycerol synthase (n-C16:0) (EC 2.7.8.5), encoded by 33959_._334_._peg_._468.
- Glycerol-3-phosphate + CDP-1,2-dioctadec-11-enoylglycerol ⇌ CMP + Phosphatidylglycerophosphate dioctadec-11-enoyl in the cytosol. Phosphatidylglycerol synthase (n-C18:1) (EC 2.7.8.5), encoded by 33959_._334_._peg_._468.
- Glycerol-3-phosphate + CDP-1,2-dioctadecanoylglycerol ⇌ CMP + Phosphatidylglycerophosphate dioctadecanoyl in the cytosol. Phosphatidylglycerol synthase (n-C18:0) (EC 2.7.8.5), encoded by 33959_._334_._peg_._468.
- Glycerol-3-phosphate + CDP-1,2-dianteisoheptadecanoylglycerol ⇌ CMP + Dianteisoheptadecanoylphosphatidylglycerophosphate in the cytosol. anteisoheptadecanoyl-CDPdiacylglycerol:sn-glycerol-3-phosphate 3-phosphatidyltransferase (EC 2.7.8.5), encoded by 33959_._334_._peg_._468.
- H2O + Dianteisoheptadecanoylphosphatidylglycerophosphate → Phosphate + H+ + Dianteisoheptadecanoylphosphatidylglycerol in the cytosol. anteisoheptadecanoyl-Phosphatidylglycerophosphate phosphohydrolase (EC 3.1.3.27), no gene assigned.
- 2 Dianteisoheptadecanoylphosphatidylglycerol → Glycerol + Anteisoheptadecanoylcardiolipin (B. subtilis) in the cytosol. anteisoheptadecanoyl-cardiolipin synthase, no gene assigned.
- Glycerol-3-phosphate + CDP-1,2-ditetradecanoylglycerol ⇌ CMP + Phosphatidylglycerophosphate ditetradecanoyl in the cytosol. Phosphatidylglycerol synthase (n-C14:0) (EC 2.7.8.5), encoded by 33959_._334_._peg_._468.
- Glycerol-3-phosphate + CDP-1,2-diisoheptadecanoylglycerol ⇌ CMP + Diisoheptadecanoylphosphatidylglycerophosphate in the cytosol. isoheptadecanoyl-CDPdiacylglycerol:sn-glycerol-3-phosphate 3-phosphatidyltransferase (EC 2.7.8.5), encoded by 33959_._334_._peg_._468.
- H2O + Diisoheptadecanoylphosphatidylglycerophosphate → Phosphate + H+ + Diisoheptadecanoylphosphatidylglycerol in the cytosol. isoheptadecanoyl-Phosphatidylglycerophosphate phosphohydrolase (EC 3.1.3.27), no gene assigned.
- 2 Diisoheptadecanoylphosphatidylglycerol → Glycerol + Isoheptadecanoylcardiolipin (B. subtilis) in the cytosol. isoheptadecanoyl-cardiolipin synthase, no gene assigned.
- Glycerol-3-phosphate + CDP-1,2-diisotetradecanoylglycerol ⇌ CMP + Diisotetradecanoylphosphatidylglycerophosphate in the cytosol. isotetradecanoyl-CDPdiacylglycerol:sn-glycerol-3-phosphate 3-phosphatidyltransferase (EC 2.7.8.5), encoded by 33959_._334_._peg_._468.
- Glycerol-3-phosphate + CDP-1,2-didodecanoylglycerol ⇌ CMP + Phosphatidylglycerophosphate didodecanoyl in the cytosol. Phosphatidylglycerol synthase (n-C12:0) (EC 2.7.8.5), encoded by 33959_._334_._peg_._468.
- Glycerol-3-phosphate + CDP-1,2-dihexadec-9-enoylglycerol ⇌ CMP + Phosphatidylglycerophosphate dihexadec-9-enoyl in the cytosol. Phosphatidylglycerol synthase (n-C16:1) (EC 2.7.8.5), encoded by 33959_._334_._peg_._468.
- Glycerol-3-phosphate + fa12coa → CoA + 1-anteisoheptadecanoyl-sn-glycerol 3-phosphate in the cytosol. anteisoheptadecanoyl-glycerol-3-phosphate O-acyltransferase (EC 2.3.1.15), no gene assigned.
- fa12coa + 1-anteisoheptadecanoyl-sn-glycerol 3-phosphate → CoA + H+ + 1,2-dianteisoheptadecanoyl-sn-glycerol 3-phosphate in the cytosol. anteisoheptadecanoyl-1-acylglycerol-3-phosphate O-acyltransferase (EC 2.3.1.51), no gene assigned.
- CTP + 1,2-dianteisoheptadecanoyl-sn-glycerol 3-phosphate ⇌ PPi + H+ + CDP-1,2-dianteisoheptadecanoylglycerol in the cytosol. anteisoheptadecanoyl-phosphatidate cytidylyltransferase (EC 2.7.7.41), encoded by 33959_._334_._peg_._1227.
- L-Serine + CDP-1,2-dianteisoheptadecanoylglycerol → CMP + 2 H+ + Dianteisoheptadecanoylphosphatidylserine in the cytosol. anteisoheptadecanoyl-CDPdiacylglycerol-serine O-phosphatidyltransferase (EC 2.7.8.8), no gene assigned.
- 2 H+ + Dianteisoheptadecanoylphosphatidylserine → CO2 + Dianteisoheptadecanoylphosphatidylethanolamine in the cytosol. anteisoheptadecanoyl-phosphatidylserine decarboxylase (EC 4.1.1.65), no gene assigned.
- ADP + 1,2-dianteisoheptadecanoyl-sn-glycerol 3-phosphate → ATP + 1,2-Dianteisoheptadecanoyl-sn-glycerol in the cytosol. anteisoheptadecanoyl-Diacylglycerol kinase (EC 2.7.1.107), no gene assigned.
- UDP-glucose + 1,2-Dianteisoheptadecanoyl-sn-glycerol → UDP + Monoglucosyl-1,2 dianteisoheptadecanoylglycerol in the cytosol. anteisoheptadecanoyl-UDP-glucosyltransferase (monoglucosyl), no gene assigned.
- UDP-glucose + Monoglucosyl-1,2 dianteisoheptadecanoylglycerol → UDP + Diglucosyl-1,2 dianteisoheptadecanoylglycerol in the cytosol. anteisoheptadecanoyl-UDP-glucosyltransferase (diglucosyl), no gene assigned.
- 24 CDPglycerol + Diglucosyl-1,2 dianteisoheptadecanoylglycerol ⇌ 24 CMP + 24 H+ + Anteisoheptadecanoyllipoteichoic acid (n=24), linked, unsubstituted in the cytosol. anteisoheptadecanoyl-lipoteichoic acid synthesis (n=24), linked, unsubstituted (EC 2.7.8.12), encoded by 33959_._334_._peg_._1862.
- 24 UDP-glucose + Anteisoheptadecanoyllipoteichoic acid (n=24), linked, unsubstituted ⇌ 24 UDP + Anteisoheptadecanoyllipoteichoic acid (n=24), linked, glucose substituted in the cytosol. anteisoheptadecanoyl-lipoteichoic acid synthesis (n=24), linked, glucose substituted (EC 2.4.1.52), encoded by 33959_._334_._peg_._1856.
- 24 ATP + 24 D-Alanine + Anteisoheptadecanoyllipoteichoic acid (n=24), linked, unsubstituted → 24 PPi + 24 AMP + 48 H+ + Anteisoheptadecanoyllipoteichoic acid (n=24), linked, D-alanine substituted in the cytosol. anteisoheptadecanoyl-lipoteichoic acid synthesis (n=24), unlinked, D-alanine substituted, encoded by 33959_._334_._peg_._1588.
- 24 UDP-N-acetylglucosamine + Anteisoheptadecanoyllipoteichoic acid (n=24), linked, unsubstituted → 24 UDP + Anteisoheptadecanoyllipoteichoic acid (n=24), linked, N-acetyl-D-glucosamine in the cytosol. anteisoheptadecanoyl-lipoteichoic acid synthesis (n=24), linked, N-acetylglucosamine substituted (EC 2.7.8.-), no gene assigned.
- 2 H+ + Glycerol-3-phosphate + ocdca → H2O + 2-octadecanoyl-sn-glycerol 3-phosphate in the cytosol. Lysophospholipase L2 (2-acylglycerophosphotidate, n-C18:0) (EC 3.1.1.5), no gene assigned.
- H+ + ocdca + 2-octadecanoyl-sn-glycerol 3-phosphate → H2O + 1,2-dioctadecanoyl-sn-glycerol 3-phosphate in the cytosol. Phospholipase A1 (phosphatidate, n-C18:0) (periplasm) (EC 3.1.1.32), no gene assigned.
- CTP + 1,2-dioctadecanoyl-sn-glycerol 3-phosphate ⇌ PPi + H+ + CDP-1,2-dioctadecanoylglycerol in the cytosol. CDP-diacylglycerol synthetase (n-C18:0) (EC 2.7.7.41), encoded by 33959_._334_._peg_._1227.
- ADP + 1,2-dioctadecanoyl-sn-glycerol 3-phosphate → ATP + 1,2-Diacyl-sn-glycerol dioctadecanoyl in the cytosol. diacylglycerol kinase (n-C18:0) (EC 2.7.1.107), no gene assigned.
- UDP-glucose + 1,2-Diacyl-sn-glycerol dioctadecanoyl → UDP + Monoglucosyl-1,2 distearoylglycerol in the cytosol. stearoyl-UDP-glucosyltransferase (monoglucosyl), no gene assigned.
- UDP-glucose + Monoglucosyl-1,2 distearoylglycerol → UDP + Diglucosyl-1,2 distearoylglycerol in the cytosol. stearoyl-UDP-glucosyltransferase (diglucosyl), no gene assigned.
- 24 CDPglycerol + Diglucosyl-1,2 distearoylglycerol ⇌ 24 CMP + 24 H+ + Stearoyllipoteichoic acid (n=24), linked, unsubstituted in the cytosol. stearoyl-lipoteichoic acid synthesis (n=24), linked, unsubstituted (EC 2.7.8.12), encoded by 33959_._334_._peg_._1862.
- 24 UDP-glucose + Stearoyllipoteichoic acid (n=24), linked, unsubstituted ⇌ 24 UDP + Stearoyllipoteichoic acid (n=24), linked, glucose substituted in the cytosol. stearoyl-lipoteichoic acid synthesis (n=24), linked, glucose substituted (EC 2.4.1.52), encoded by 33959_._334_._peg_._1856.
- 24 ATP + 24 D-Alanine + Stearoyllipoteichoic acid (n=24), linked, unsubstituted → 24 PPi + 24 AMP + 48 H+ + Stearoyllipoteichoic acid (n=24), linked, D-alanine substituted in the cytosol. stearoyl-lipoteichoic acid synthesis (n=24), unlinked, D-alanine substituted, encoded by 33959_._334_._peg_._1588.
- 24 UDP-N-acetylglucosamine + Stearoyllipoteichoic acid (n=24), linked, unsubstituted → 24 UDP + Stearoyllipoteichoic acid (n=24), linked, N-acetyl-D-glucosamine in the cytosol. stearoyl-lipoteichoic acid synthesis (n=24), linked, N-acetylglucosamine substituted (EC 2.7.8.-), no gene assigned.
- Glycerol-3-phosphate + fa11coa → CoA + 1-isoheptadecanoyl-sn-glycerol 3-phosphate in the cytosol. isoheptadecanoyl-glycerol-3-phosphate O-acyltransferase (EC 2.3.1.15), no gene assigned.
- fa11coa + 1-isoheptadecanoyl-sn-glycerol 3-phosphate → CoA + H+ + 1,2-diisoheptadecanoyl-sn-glycerol 3-phosphate in the cytosol. isoheptadecanoyl-1-acylglycerol-3-phosphate O-acyltransferase (EC 2.3.1.51), no gene assigned.
- CTP + 1,2-diisoheptadecanoyl-sn-glycerol 3-phosphate ⇌ PPi + H+ + CDP-1,2-diisoheptadecanoylglycerol in the cytosol. isoheptadecanoyl-phosphatidate cytidylyltransferase (EC 2.7.7.41), encoded by 33959_._334_._peg_._1227.
- L-Serine + CDP-1,2-diisoheptadecanoylglycerol → CMP + 2 H+ + Diisoheptadecanoylphosphatidylserine in the cytosol. isoheptadecanoyl-CDPdiacylglycerol-serine O-phosphatidyltransferase (EC 2.7.8.8), no gene assigned.
- 2 H+ + Diisoheptadecanoylphosphatidylserine → CO2 + Diisoheptadecanoylphosphatidylethanolamine in the cytosol. isoheptadecanoyl-phosphatidylserine decarboxylase (EC 4.1.1.65), no gene assigned.
- ADP + 1,2-diisoheptadecanoyl-sn-glycerol 3-phosphate → ATP + 1,2-Diisoheptadecanoyl-sn-glycerol in the cytosol. isoheptadecanoyl-Diacylglycerol kinase (EC 2.7.1.107), no gene assigned.
- UDP-glucose + 1,2-Diisoheptadecanoyl-sn-glycerol → UDP + Monoglucosyl-1,2 diisoheptadecanoylglycerol in the cytosol. isoheptadecanoyl-UDP-glucosyltransferase (monoglucosyl), no gene assigned.
- UDP-glucose + Monoglucosyl-1,2 diisoheptadecanoylglycerol → UDP + Diglucosyl-1,2 diisoheptadecanoylglycerol in the cytosol. isoheptadecanoyl-UDP-glucosyltransferase (diglucosyl), no gene assigned.
- 24 CDPglycerol + Diglucosyl-1,2 diisoheptadecanoylglycerol ⇌ 24 CMP + 24 H+ + Isoheptadecanoyllipoteichoic acid (n=24), linked, unsubstituted in the cytosol. isoheptadecanoyl-lipoteichoic acid synthesis (n=24), linked, unsubstituted (EC 2.7.8.12), encoded by 33959_._334_._peg_._1862.
- 24 UDP-glucose + Isoheptadecanoyllipoteichoic acid (n=24), linked, unsubstituted ⇌ 24 UDP + Isoheptadecanoyllipoteichoic acid (n=24), linked, glucose substituted in the cytosol. isoheptadecanoyl-lipoteichoic acid synthesis (n=24), linked, glucose substituted (EC 2.4.1.52), encoded by 33959_._334_._peg_._1856.
- 24 ATP + 24 D-Alanine + Isoheptadecanoyllipoteichoic acid (n=24), linked, unsubstituted → 24 PPi + 24 AMP + 48 H+ + Isoheptadecanoyllipoteichoic acid (n=24), linked, D-alanine substituted in the cytosol. isoheptadecanoyl-lipoteichoic acid synthesis (n=24), unlinked, D-alanine substituted, encoded by 33959_._334_._peg_._1588.
- 24 UDP-N-acetylglucosamine + Isoheptadecanoyllipoteichoic acid (n=24), linked, unsubstituted → 24 UDP + Isoheptadecanoyllipoteichoic acid (n=24), linked, N-acetyl-D-glucosamine in the cytosol. isoheptadecanoyl-lipoteichoic acid synthesis (n=24), linked, N-acetylglucosamine substituted (EC 2.7.8.-), no gene assigned.
- NADH + H+ + Menaquinone 8 → NAD + Menaquinol 8 in the cytosol. NADH dehydrogenase (menaquinone-8 & 0 protons) (EC 1.6.5.3), encoded by 33959_._334_._peg_._763.
- NADH + H+ + 2-Demethylmenaquinone 8 → NAD + 2-Demethylmenaquinol 8 in the cytosol. quinone reductase (EC 1.6.5.2, 1.6.5.3), encoded by 33959_._334_._peg_._763.
- NAD + (R)-Mandelate ⇌ NADH + H+ + Benzoylformate in the cytosol. rxn02687 (EC 1.1.1.379, 1.2.1.-), encoded by 33959_._334_._peg_._1095.
- ATP + Volemulose ⇌ ADP + Sedoheptulose 1-phosphate in the cytosol. ATP:sedoheptulose 1-phosphotransferase (EC 2.7.1.3), encoded by 33959_._334_._peg_._1416.
- NADH + 2 H+ + Riboflavin ⇌ NAD + Reduced riboflavin in the cytosol. reduced-riboflavin:NAD+ oxidoreductase (EC 1.5.1.30, 1.5.1.41), encoded by 33959_._334_._peg_._1456 or 33959_._334_._peg_._1714.
- NAD + TTP ⇌ NADP + H+ + dTDP in the cytosol. NAD kinase (dTTP) (EC 2.7.1.23), encoded by 33959_._334_._peg_._482.
- H2O + gly-pro-L → Glycine + L-Proline in the cytosol. methionyl aminopeptidase, encoded by 33959_._334_._peg_._1771 or 33959_._334_._peg_._1718.
- CTP + 1,2-diisotetradecanoyl-sn-glycerol 3-phosphate ⇌ PPi + H+ + CDP-1,2-diisotetradecanoylglycerol in the cytosol. isotetradecanoyl-phosphatidate cytidylyltransferase (EC 2.7.7.41), encoded by 33959_._334_._peg_._1227.